Lactobacillus plantarum strain Nizo2260 (Tjmoutinho/Lactobacillus): Pantothenate and CoA biosynthesis
Organism: Lactiplantibacillus plantarum
11 reactions and 8 genes.
The model file names no subsystems; reactions are grouped by the subsystem or pathway that their identifiers have in BiGG, VMH, KEGG or MetaCyc, so a group may be only a fragment of its pathway.

- ATP + PAN <=> ADP + H+ + 4-phosphopantothenate in the cytosol. ATP:pantothenate 4'-phosphotransferase (EC 2.7.1.33), encoded by 1590_._235_._peg_._832 or 1590_._235_._peg_._832.
- CTP + L-Cysteine + 4-phosphopantothenate => PPi + CMP + 2 H+ + (R)-4'-Phosphopantothenoyl-L-cysteine in the cytosol. (R)-4'-Phosphopantothenate:L-cysteine ligase (EC 6.3.2.5), encoded by 1590_._235_._peg_._179.
- ATP + N-Pantothenoylcysteine <=> ADP + H+ + (R)-4'-Phosphopantothenoyl-L-cysteine in the cytosol. ATP:pantothenate 4'-phosphotransferase (EC 2.7.1.33), encoded by 1590_._235_._peg_._832.
- H+ + (R)-4'-Phosphopantothenoyl-L-cysteine => CO2 + Phosphopantetheine in the cytosol. N-[(R)-4'-Phosphopantothenoyl]-L-cysteine carboxy-lyase (EC 4.1.1.36), encoded by 1590_._235_._peg_._179 and 1590_._235_._peg_._179.
- ATP + Phosphopantetheine <=> PPi + Dephospho-CoA in the cytosol. ATP:pantetheine-4'-phosphate adenylyltransferase (EC 2.7.7.3), encoded by 1590_._235_._peg_._2082.
- ATP + Dephospho-CoA => ADP + CoA + H+ in the cytosol. ATP:dephospho-CoA 3'-phosphotransferase (EC 2.7.1.24), encoded by 1590_._235_._peg_._271.
- ATP + Pantetheine <=> ADP + H+ + Phosphopantetheine in the cytosol. ATP:pantothenate 4'-phosphotransferase (EC 2.7.1.33, 2.7.1.34), encoded by 1590_._235_._peg_._832.
- 2 H+ + Phosphopantetheine + apo-ACP => H2O + ACP in the cytosol. [Acyl-carrier-protein] 4'-pantetheine-phosphohydrolase (EC 3.1.4.14), no gene assigned.
- ATP + L-Cysteine + 4-phosphopantothenate => PPi + AMP + 2 H+ + (R)-4'-Phosphopantothenoyl-L-cysteine in the cytosol. (R)-4'-Phosphopantothenate:L-cysteine ligase (EC 6.3.2.5, 6.3.2.51), encoded by 1590_._235_._peg_._179.
- NADP + Pantoate <=> NADPH + H+ + 2-Dehydropantoate in the cytosol. (R)-Pantoate:NADP+ 2-oxidoreductase (EC 1.1.1.169), encoded by (1590_._235_._peg_._1549 or 1590_._235_._peg_._2281 or 1590_._235_._peg_._2490) or (1590_._235_._peg_._1549 or 1590_._235_._peg_._2281 or 1590_._235_._peg_._2490).
- H2O + 3-Methyl-2-oxobutanoate + 5-10-Methylenetetrahydrofolate <=> Tetrahydrofolate + 2-Dehydropantoate in the cytosol. 5,10-Methylenetetrahydrofolate:3-methyl-2-oxobutanoate hydroxymethyltransferase (EC 2.1.2.11), encoded by 1590_._235_._peg_._2429.

Genes: 1590_._235_._peg_._179, 1590_._235_._peg_._271, 1590_._235_._peg_._2082, 1590_._235_._peg_._832, 1590_._235_._peg_._1549, 1590_._235_._peg_._2281, 1590_._235_._peg_._2490, 1590_._235_._peg_._2429